Biosynthesis of nucleotide sugars - Polaromonas naphthalenivorans
KEGG pathway pna01250
Organism: Polaromonas naphthalenivorans (Prokaryotes > Bacteria > Betaproteobacteria > Polaromonas)
The steps and any description are KEGG's general ones. This genome's genes are matched to them by orthology.
Class: Pathway map

[UDP-MurNAc biosynthesis, Fru-6P => UDP-MurNAc (module M00995, complete in this genome)]
1) D-Fructose 6-phosphate => D-Glucosamine 6-phosphate. L-Glutamine + D-Fructose 6-phosphate <=> L-Glutamate + D-Glucosamine 6-phosphate (R00768, EC 2.6.1.16). Catalysed by glutamine---fructose-6-phosphate transaminase (isomerizing): Pnap_0536.
2) D-Glucosamine 6-phosphate => alpha-D-Glucosamine 1-phosphate. alpha-D-Glucosamine 1-phosphate <=> D-Glucosamine 6-phosphate (R02060, EC 5.4.2.10). Catalysed by phosphoglucosamine mutase: Pnap_2609.
3) alpha-D-Glucosamine 1-phosphate => N-Acetyl-alpha-D-glucosamine 1-phosphate. Acetyl-CoA + alpha-D-Glucosamine 1-phosphate <=> CoA + N-Acetyl-alpha-D-glucosamine 1-phosphate (R05332, EC 2.3.1.157). Catalysed by bifunctional UDP-N-acetylglucosamine pyrophosphorylase / glucosamine-1-phosphate N-acetyltransferase: Pnap_0533.
4) N-Acetyl-alpha-D-glucosamine 1-phosphate => UDP-N-acetyl-alpha-D-glucosamine. UTP + N-Acetyl-alpha-D-glucosamine 1-phosphate <=> Diphosphate + UDP-N-acetyl-alpha-D-glucosamine (R00416, EC 2.7.7.23). Catalysed by bifunctional UDP-N-acetylglucosamine pyrophosphorylase / glucosamine-1-phosphate N-acetyltransferase: Pnap_0533.
5) UDP-N-acetyl-alpha-D-glucosamine => UDP-N-acetyl-3-(1-carboxyvinyl)-D-glucosamine. Phosphoenolpyruvate + UDP-N-acetyl-alpha-D-glucosamine <=> UDP-N-acetyl-3-(1-carboxyvinyl)-D-glucosamine + Orthophosphate (R00660, EC 2.5.1.7). Catalysed by UDP-N-acetylglucosamine 1-carboxyvinyltransferase: Pnap_0694.
6) UDP-N-acetyl-3-(1-carboxyvinyl)-D-glucosamine => UDP-N-acetylmuramate. UDP-N-acetylmuramate + NAD+ <=> UDP-N-acetyl-3-(1-carboxyvinyl)-D-glucosamine + NADH + H+ (R03191, EC 1.3.1.98). Catalysed by UDP-N-acetylmuramate dehydrogenase: Pnap_1081. Alternatively: UDP-N-acetylmuramate + NADP+ <=> UDP-N-acetyl-3-(1-carboxyvinyl)-D-glucosamine + NADPH + H+ (R03192, EC 1.3.1.98). Catalysed by UDP-N-acetylmuramate dehydrogenase: Pnap_1081.

[ADP-LDmanHep biosynthesis, sedoheptulose-7P => ADP-LDmanHep (module M00064, complete in this genome)]
1) Sedoheptulose 7-phosphate <=> D-glycero-beta-D-manno-Heptose 7-phosphate (R05645, EC 5.3.1.28). Catalysed by D-sedoheptulose 7-phosphate isomerase: Pnap_0272.
2) D-glycero-beta-D-manno-Heptose 7-phosphate => D-glycero-beta-D-manno-Heptose 1,7-bisphosphate. ATP + D-glycero-beta-D-manno-Heptose 7-phosphate <=> ADP + D-glycero-beta-D-manno-Heptose 1,7-bisphosphate (R05646, EC 2.7.1.167). Catalysed by D-glycero-beta-D-manno-heptose-7-phosphate kinase: Pnap_2800.
3) D-glycero-beta-D-manno-Heptose 1,7-bisphosphate => D-glycero-beta-D-manno-Heptose 1-phosphate. D-glycero-beta-D-manno-Heptose 1,7-bisphosphate + H2O <=> D-glycero-beta-D-manno-Heptose 1-phosphate + Orthophosphate (R05647, EC 3.1.3.82). Catalysed by D-glycero-D-manno-heptose 1,7-bisphosphate phosphatase: Pnap_0446.
4) D-glycero-beta-D-manno-Heptose 1-phosphate => ADP-D-glycero-beta-D-manno-heptose. ATP + D-glycero-beta-D-manno-Heptose 1-phosphate <=> Diphosphate + ADP-D-glycero-beta-D-manno-heptose (R05644, EC 2.7.7.70). Catalysed by D-glycero-beta-D-manno-heptose 1-phosphate adenylyltransferase: Pnap_3910.
5) ADP-D-glycero-beta-D-manno-heptose <=> ADP-L-glycero-beta-D-manno-heptose (R05176, EC 5.1.3.20). Catalysed by ADP-L-glycero-D-manno-heptose 6-epimerase: Pnap_2801.

[CMP-KDO biosynthesis, ribulose-5P => CMP-KDO (module M00063, complete in this genome)]
1) D-Ribulose 5-phosphate => D-Arabinose 5-phosphate. D-Arabinose 5-phosphate <=> D-Ribulose 5-phosphate (R01530, EC 5.3.1.13). Catalysed by arabinose-5-phosphate isomerase: Pnap_4108.
2) D-Arabinose 5-phosphate => 3-Deoxy-D-manno-octulosonate 8-phosphate. 3-Deoxy-D-manno-octulosonate 8-phosphate + Orthophosphate <=> Phosphoenolpyruvate + D-Arabinose 5-phosphate + H2O (R03254, EC 2.5.1.55). Catalysed by 2-dehydro-3-deoxyphosphooctonate aldolase (KDO 8-P synthase): Pnap_1184.
3) 3-Deoxy-D-manno-octulosonate 8-phosphate => 3-Deoxy-D-manno-octulosonate. 3-Deoxy-D-manno-octulosonate 8-phosphate + H2O <=> 3-Deoxy-D-manno-octulosonate + Orthophosphate (R03350, EC 3.1.3.45). Catalysed by 3-deoxy-D-manno-octulosonate 8-phosphate phosphatase (KDO 8-P phosphatase): Pnap_4107.
4) 3-Deoxy-D-manno-octulosonate => CMP-3-deoxy-D-manno-octulosonate. CTP + 3-Deoxy-D-manno-octulosonate <=> Diphosphate + CMP-3-deoxy-D-manno-octulosonate (R03351, EC 2.7.7.38). Catalysed by 3-deoxy-manno-octulosonate cytidylyltransferase (CMP-KDO synthetase): Pnap_1921.

[dTDP-L-Rha biosynthesis, Glc-1P => dTDP-L-Rha (module M00793, complete in this genome)]
1) D-Glucose 1-phosphate => dTDP-glucose. dTTP + D-Glucose 1-phosphate <=> Diphosphate + dTDP-glucose (R02328, EC 2.7.7.24). Catalysed by glucose-1-phosphate thymidylyltransferase: Pnap_3489.
2) dTDP-glucose => dTDP-4-oxo-6-deoxy-D-glucose. dTDP-glucose <=> dTDP-4-oxo-6-deoxy-D-glucose + H2O (R06513, EC 4.2.1.46). Catalysed by dTDP-glucose 4,6-dehydratase: Pnap_3491.
3) dTDP-4-oxo-6-deoxy-D-glucose <=> dTDP-4-dehydro-beta-L-rhamnose (R06514, EC 5.1.3.13). Catalysed by dTDP-4-dehydrorhamnose 3,5-epimerase: Pnap_3488.
4) dTDP-4-dehydro-beta-L-rhamnose => dTDP-L-rhamnose. dTDP-L-rhamnose + NADP+ <=> dTDP-4-dehydro-beta-L-rhamnose + NADPH + H+ (R02777, EC 1.1.1.133). Catalysed by dTDP-4-dehydrorhamnose reductase: Pnap_3490.

[UDP-MurNAc biosynthesis, anhMurNAc => UDP-MurNAc (module M00996, complete in this genome)]
1) 1,6-Anhydro-N-acetyl-beta-muramate => N-Acetylmuramic acid 6-phosphate. ATP + 1,6-Anhydro-N-acetyl-beta-muramate + H2O <=> ADP + N-Acetylmuramic acid 6-phosphate (R12755, EC 2.7.1.170). Catalysed by anhydro-N-acetylmuramic acid kinase: Pnap_0504.
2) N-Acetylmuramic acid 6-phosphate => N-Acetylmuramate. N-Acetylmuramic acid 6-phosphate + H2O <=> N-Acetylmuramate + Orthophosphate (R11785, EC 3.1.3.105). Catalysed by N-acetyl-D-muramate 6-phosphate phosphatase: Pnap_2787.
3) N-Acetylmuramate => N-Acetylmuramic acid alpha-1-phosphate. N-Acetylmuramate + ATP <=> N-Acetylmuramic acid alpha-1-phosphate + ADP (R11024, EC 2.7.1.221). Catalysed by N-acetylmuramate 1-kinase: Pnap_4077.
4) N-Acetylmuramic acid alpha-1-phosphate => UDP-N-acetylmuramate. N-Acetylmuramic acid alpha-1-phosphate + UTP <=> UDP-N-acetylmuramate + Diphosphate (R11025, EC 2.7.7.99). Catalysed by N-acetyl-alpha-D-muramate 1-phosphate uridylyltransferase: Pnap_4057.

[UDP-Glc biosynthesis, Glc => UDP-Glc (module M00549, complete in this genome)]
1) alpha-D-Glucose => alpha-D-Glucose 6-phosphate. ATP + alpha-D-Glucose <=> ADP + alpha-D-Glucose 6-phosphate (R01786, EC 2.7.1.2). Catalysed by glucokinase: Pnap_3695.
2) alpha-D-Glucose 6-phosphate => D-Glucose 1-phosphate. D-Glucose 1-phosphate <=> alpha-D-Glucose 6-phosphate (R00959, EC 5.4.2.2). Catalysed by phosphoglucomutase: Pnap_4496.
3) D-Glucose 1-phosphate => UDP-glucose. UTP + D-Glucose 1-phosphate <=> Diphosphate + UDP-glucose (R00289, EC 2.7.7.9). Catalysed by UTP--glucose-1-phosphate uridylyltransferase: Pnap_3175.

[UDP-QuiNAc biosynthesis, UDP-GlcNAc => UDP-QuiNAc (module M01009, complete in this genome)]
1) UDP-N-acetyl-alpha-D-glucosamine => UDP-2-acetamido-4-dehydro-2,6-dideoxyglucose. UDP-N-acetyl-alpha-D-glucosamine <=> UDP-2-acetamido-4-dehydro-2,6-dideoxyglucose + H2O (R10266, EC 4.2.1.135). Catalysed by UDP-N-acetylglucosamine 4,6-dehydratase: Pnap_3480.
2) UDP-2-acetamido-4-dehydro-2,6-dideoxyglucose => UDP-2-acetamido-2,6-dideoxy-alpha-D-glucose. UDP-2-acetamido-4-dehydro-2,6-dideoxyglucose + NADPH + H+ <=> UDP-2-acetamido-2,6-dideoxy-alpha-D-glucose + NADP+ (R12556, EC 1.1.1.426). Catalysed by UDP-N-acetyl-alpha-D-quinovosamine dehydrogenase: Pnap_3482. Alternatively: UDP-2-acetamido-4-dehydro-2,6-dideoxyglucose + NADH + H+ <=> UDP-2-acetamido-2,6-dideoxy-alpha-D-glucose + NAD+ (R12760, EC 1.1.1.426). Catalysed by UDP-N-acetyl-alpha-D-quinovosamine dehydrogenase: Pnap_3482.

[GDP-Man biosynthesis, Fru-6P => GDP-Man (module M01000, complete in this genome)]
1) D-Fructose 6-phosphate <=> D-Mannose 6-phosphate. D-Mannose 6-phosphate <=> D-Fructose 6-phosphate (R00772, EC 5.3.1.8). Catalysed by mannose-1-phosphate guanylyltransferase / mannose-6-phosphate isomerase: Pnap_3192.
2) D-Mannose 6-phosphate <=> D-Mannose 1-phosphate (R01818, EC 5.4.2.8). Catalysed by phosphomannomutase: Pnap_1108.
3) D-Mannose 1-phosphate => GDP-mannose. GTP + D-Mannose 1-phosphate <=> Diphosphate + GDP-mannose (R00885, EC 2.7.7.13). Catalysed by mannose-1-phosphate guanylyltransferase / mannose-6-phosphate isomerase: Pnap_3192.

[GDP-L-Fuc biosynthesis, GDP-Man => GDP-L-Fuc (module M01016, complete in this genome)]
1) GDP-mannose => GDP-4-dehydro-6-deoxy-D-mannose. GDP-mannose <=> GDP-4-dehydro-6-deoxy-D-mannose + H2O (R00888, EC 4.2.1.47). Catalysed by GDPmannose 4,6-dehydratase: Pnap_3190.
2) GDP-4-dehydro-6-deoxy-D-mannose => GDP-L-fucose. GDP-L-fucose + NADP+ <=> GDP-4-dehydro-6-deoxy-D-mannose + NADPH + H+ (R05692, EC 1.1.1.271). Catalysed by GDP-L-fucose synthase: Pnap_3191.

[UDP-ManNAc3NAcA biosynthesis, UDP-GlcNAc => UDP-ManNAc3NAcA (module M01035, partly present)]
1) UDP-N-acetyl-alpha-D-glucosamine => UDP-N-acetyl-2-amino-2-deoxy-D-glucuronate. UDP-N-acetyl-alpha-D-glucosamine + 2 NAD+ + H2O <=> UDP-N-acetyl-2-amino-2-deoxy-D-glucuronate + 2 NADH + 2 H+ (R00421, EC 1.1.1.136). Catalysed by UDP-N-acetyl-D-glucosamine/UDP-N-acetyl-D-galactosamine dehydrogenase: Pnap_3130.
2) UDP-N-acetyl-2-amino-2-deoxy-D-glucuronate => UDP-2-acetamido-2-deoxy-alpha-D-ribo-hex-3-uluronate. UDP-N-acetyl-2-amino-2-deoxy-D-glucuronate + NAD+ <=> UDP-2-acetamido-2-deoxy-alpha-D-ribo-hex-3-uluronate + NADH + H+ (R10140, EC 1.1.1.335). Catalysed by UDP-N-acetyl-2-amino-2-deoxyglucuronate dehydrogenase: Pnap_3129.
3) UDP-2-acetamido-2-deoxy-alpha-D-ribo-hex-3-uluronate => UDP-2-acetamido-3-amino-2,3-dideoxy-alpha-D-glucuronate. UDP-2-acetamido-2-deoxy-alpha-D-ribo-hex-3-uluronate + L-Glutamate <=> UDP-2-acetamido-3-amino-2,3-dideoxy-alpha-D-glucuronate + 2-Oxoglutarate (R10141, EC 2.6.1.98). Catalysed by UDP-2-acetamido-2-deoxy-ribo-hexuluronate aminotransferase: Pnap_3126.
4) UDP-2-acetamido-3-amino-2,3-dideoxy-alpha-D-glucuronate => UDP-2,3-diacetamido-2,3-dideoxy-alpha-D-glucuronate. Acetyl-CoA + UDP-2-acetamido-3-amino-2,3-dideoxy-alpha-D-glucuronate <=> CoA + UDP-2,3-diacetamido-2,3-dideoxy-alpha-D-glucuronate (R10100, EC 2.3.1.201). Catalysed by UDP-2-acetamido-3-amino-2,3-dideoxy-glucuronate N-acetyltransferase: Pnap_3128.
5) UDP-2,3-diacetamido-2,3-dideoxy-alpha-D-glucuronate => UDP-2,3-diacetamido-2,3-dideoxy-alpha-D-mannuronate. Reaction R09600. No gene is listed for this step.

[GDP-DDmanHep biosynthesis, sedoheptulose-7P => GDP-DDmanHep (module M01028, partly present)]
1) Sedoheptulose 7-phosphate <=> D-glycero-alpha-D-manno-Heptose 7-phosphate (R09769, EC 5.3.1.28). Catalysed by D-sedoheptulose 7-phosphate isomerase: Pnap_0272.
2) D-glycero-alpha-D-manno-Heptose 7-phosphate => D-glycero-alpha-D-manno-Heptose 1,7-bisphosphate. Reaction R09770. No gene is listed for this step.
3) D-glycero-alpha-D-manno-Heptose 1,7-bisphosphate => D-glycero-alpha-D-manno-Heptose 1-phosphate. D-glycero-alpha-D-manno-Heptose 1,7-bisphosphate + H2O <=> D-glycero-alpha-D-manno-Heptose 1-phosphate + Orthophosphate (R09771, EC 3.1.3.83). Catalysed by D-glycero-D-manno-heptose 1,7-bisphosphate phosphatase: Pnap_0446.
4) D-glycero-alpha-D-manno-Heptose 1-phosphate => GDP-D-glycero-alpha-D-manno-heptose. Reaction R09772. No gene is listed for this step.

[Further reactions]
  CDP-4-dehydro-6-deoxy-D-glucose => CDP-4-dehydro-3,6-dideoxy-D-glucose. CDP-4-dehydro-3,6-dideoxy-D-glucose + NAD+ + H2O <=> CDP-4-dehydro-6-deoxy-D-glucose + NADH + H+ (R03391, EC 1.17.1.1). Catalysed by CDP-4-dehydro-6-deoxyglucose reductase, E3: Pnap_3204.
  CDP-4-dehydro-6-deoxy-D-glucose => CDP-4-dehydro-3,6-dideoxy-D-glucose. CDP-4-dehydro-3,6-dideoxy-D-glucose + NADP+ + H2O <=> CDP-4-dehydro-6-deoxy-D-glucose + NADPH + H+ (R03392, EC 1.17.1.1). Catalysed by CDP-4-dehydro-6-deoxyglucose reductase, E3: Pnap_3204.
  UDP-N-acetyl-D-galactosamine => UDP-N-acetyl-D-galactosaminuronic acid. UDP-N-acetyl-D-galactosamine + 2 NAD+ + H2O <=> UDP-N-acetyl-D-galactosaminuronic acid + 2 NADH + 2 H+ (R06894, EC 1.1.1.-). Catalysed by UDP-N-acetyl-D-glucosamine/UDP-N-acetyl-D-galactosamine dehydrogenase: Pnap_3130.
  UDP-glucose <=> UDP-alpha-D-galactose (R00291, EC 5.1.3.2). Catalysed by UDP-glucose 4-epimerase: Pnap_1059, Pnap_2719.
  D-Glucose 1-phosphate => ADP-glucose. ATP + D-Glucose 1-phosphate <=> Diphosphate + ADP-glucose (R00948, EC 2.7.7.27). Catalysed by glucose-1-phosphate adenylyltransferase: Pnap_1106.
  alpha-D-Glucose 6-phosphate <=> D-Fructose 6-phosphate (R13199, EC 5.3.1.9). Catalysed by glucose-6-phosphate isomerase: Pnap_0655.
  N-Acetyl-D-glucosamine => N-Acetyl-alpha-D-glucosamine 1-phosphate. N-Acetyl-D-glucosamine + ATP <=> N-Acetyl-alpha-D-glucosamine 1-phosphate + ADP (R08968, EC 2.7.1.162, 2.7.1.-). Catalysed by N-acetylmuramate 1-kinase: Pnap_4077.
  D-Fructose => D-Fructose 6-phosphate. ATP + D-Fructose <=> ADP + D-Fructose 6-phosphate (R00760, EC 2.7.1.4). Catalysed by fructokinase: Pnap_2601.

[Modules complete in this genome]
  CMP-KDO biosynthesis, ribulose-5P => CMP-KDO (M00063)
  ADP-LDmanHep biosynthesis, sedoheptulose-7P => ADP-LDmanHep (M00064)
  UDP-Glc biosynthesis, Glc => UDP-Glc (M00549)
  dTDP-L-Rha biosynthesis, Glc-1P => dTDP-L-Rha (M00793)
  UDP-GlcNAc biosynthesis, prokaryotes, Fru-6P => UDP-GlcNAc (M00909)
  UDP-MurNAc biosynthesis, Fru-6P => UDP-MurNAc (M00995)
  GDP-L-Fuc biosynthesis, GDP-Man => GDP-L-Fuc (M01016)
  UDP-QuiNAc biosynthesis, UDP-GlcNAc => UDP-QuiNAc (M01009)
  UDP-MurNAc biosynthesis, anhMurNAc => UDP-MurNAc (M00996)
  GDP-Man biosynthesis, Fru-6P => GDP-Man (M01000)
